# Cardiolipin Biosynthesis CL(i-12:0/i-13:0/a-25:0/a-25:0)[rac] (SMP0557595)

Organism: Bos taurus
Category: Metabolite Pathway / Metabolic
Propagated by homology from SMP0382293

## Description
Cardiolipin (CL) is an important component of the inner mitochondrial membrane where it constitutes about 20% of the total lipid composition. It is essential for the optimal function of numerous enzymes that are involved in mitochondrial energy metabolism (Wikipedia). Cardiolipin biosynthesis occurs mainly in the mitochondria, but there also exists an alternative synthesis route for CDP-diacylglycerol that takes place in the endoplasmic reticulum. This second route may supplement this pathway. All membrane-localized enzymes are coloured dark green in the image. First, dihydroxyacetone phosphate (or glycerone phosphate) from glycolysis is used by the cytosolic enzyme glycerol-3-phosphate dehydrogenase [NAD(+)] to synthesize sn-glycerol 3-phosphate. Second, the mitochondrial outer membrane enzyme glycerol-3-phosphate acyltransferase esterifies an acyl-group to the sn-1 position of sn-glycerol 3-phosphate to form 1-acyl-sn-glycerol 3-phosphate (lysophosphatidic acid or LPA). Third, the enzyme 1-acyl-sn-glycerol-3-phosphate acyltransferase converts LPA into phosphatidic acid (PA or 1,2-diacyl-sn-glycerol 3-phosphate) by esterifying an acyl-group to the sn-2 position of the glycerol backbone. PA is then transferred to the inner mitochondrial membrane to continue cardiolipin synthesis. Fourth, magnesium-dependent phosphatidate cytidylyltransferase catalyzes the conversion of PA into CDP-diacylglycerol. Fifth, CDP-diacylglycerol--glycerol-3-phosphate 3-phosphatidyltransferase synthesizes phosphatidylglycerophosphate (PGP). Sixth, phosphatidylglycerophosphatase and protein-tyrosine phosphatase dephosphorylates PGP to form phosphatidylglycerol (PG). Last, cardiolipin synthase catalyzes the synthesis of cardiolipin by transferring a phosphatidyl group from a second CDP-diacylglycerol to PG. It requires a divalent metal cation cofactor.

## Reactions among these elements
1. Dihydroxyacetone phosphate + NADH => Glycerol 3-phosphate + NAD; catalyst: Glycerol-3-phosphate dehydrogenase [NAD(+)], cytoplasmic (GPD1)
2. Isododecanoyl-CoA + Glycerol 3-phosphate => Coenzyme A + LysoPA(i-12:0/0:0); catalyst: Glycerol-3-phosphate acyltransferase
3. LysoPA(i-12:0/0:0) + Isotridecanoyl-CoA => PA(i-12:0/i-13:0) + Coenzyme A; catalyst: 1-Acyl-sn-glycerol-3-phosphate acyltransferase epsilon
4. Cytidine triphosphate + PA(i-12:0/i-13:0) => Pyrophosphate + CDP-DG(i-12:0/i-13:0); catalyst: Phosphatidate cytidylyltransferase 2
5. CDP-DG(i-12:0/i-13:0) + Glycerol 3-phosphate => PGP(i-12:0/i-13:0) + Cytidine monophosphate; catalyst: CDP-diacylglycerol--glycerol-3-phosphate 3-phosphatidyltransferase, mitochondrial

## Proteins
Glycerol-3-phosphate dehydrogenase [NAD(+)], cytoplasmic (GPD1, Q5EA88); Glycerol-3-phosphate dehydrogenase [NAD(+)], cytoplasmic (GPD1, Q2HJE6); Phosphatidate cytidylyltransferase 2 (CDS2, A0JNC1); CDP-diacylglycerol--glycerol-3-phosphate 3-phosphatidyltransferase, mitochondrial (PGS1, Q2KJ28); Glycerol-3-phosphate acyltransferase; 1-Acyl-sn-glycerol-3-phosphate acyltransferase epsilon; Phosphatidylglycerophosphatase and protein-tyrosine phosphatase 1; Cardiolipin synthase

## Genes in the diagram
GPAM, AGPAT4, PTPMT1, CRLS1

## Metabolites
CDP-DG(a-25:0/a-25:0); CDP-DG(i-12:0/i-13:0); Coenzyme A; Cytidine monophosphate; Cytidine triphosphate; Dihydroxyacetone phosphate; Glycerol 3-phosphate; Hydrogen Ion; Isododecanoyl-CoA; Isotridecanoyl-CoA; LysoPA(i-12:0/0:0); NAD; NADH; PA(i-12:0/i-13:0); PG(16:0/16:0); PGP(i-12:0/i-13:0); Phosphate; Pyrophosphate; Water

## References
PMID 16305752, PMID 16276094, PMID 19393038